Cardiolipin Biosynthesis CL(8:0/i-18:0/i-18:0/24:0) (SMP0460185)

Organism: Homo sapiens
Category: Metabolite Pathway / Metabolic

Summary
Cardiolipin (CL) is an important component of the inner mitochondrial membrane where it constitutes about 20% of the total lipid composition. It is essential for the optimal function of numerous enzymes that are involved in mitochondrial energy metabolism (Wikipedia). Cardiolipin biosynthesis occurs mainly in the mitochondria, but there also exists an alternative synthesis route for CDP-diacylglycerol that takes place in the endoplasmic reticulum. This second route may supplement this pathway. All membrane-localized enzymes are coloured dark green in the image. First, dihydroxyacetone phosphate (or glycerone phosphate) from glycolysis is used by the cytosolic enzyme glycerol-3-phosphate dehydrogenase [NAD(+)] to synthesize sn-glycerol 3-phosphate. Second, the mitochondrial outer membrane enzyme glycerol-3-phosphate acyltransferase esterifies an acyl-group to the sn-1 position of sn-glycerol 3-phosphate to form 1-acyl-sn-glycerol 3-phosphate (lysophosphatidic acid or LPA). Third, the enzyme 1-acyl-sn-glycerol-3-phosphate acyltransferase converts LPA into phosphatidic acid (PA or 1,2-diacyl-sn-glycerol 3-phosphate) by esterifying an acyl-group to the sn-2 position of the glycerol backbone. PA is then transferred to the inner mitochondrial membrane to continue cardiolipin synthesis. Fourth, magnesium-dependent phosphatidate cytidylyltransferase catalyzes the conversion of PA into CDP-diacylglycerol. Fifth, CDP-diacylglycerol--glycerol-3-phosphate 3-phosphatidyltransferase synthesizes phosphatidylglycerophosphate (PGP). Sixth, phosphatidylglycerophosphatase and protein-tyrosine phosphatase dephosphorylates PGP to form phosphatidylglycerol (PG). Last, cardiolipin synthase catalyzes the synthesis of cardiolipin by transferring a phosphatidyl group from a second CDP-diacylglycerol to PG. It requires a divalent metal cation cofactor.

Proteins
Glycerol-3-phosphate dehydrogenase [NAD(+)], cytoplasmic (GPD1, P21695); 1-Acyl-sn-glycerol-3-phosphate acyltransferase epsilon (AGPAT5, Q9NUQ2); Phosphatidate cytidylyltransferase 2 (CDS2, O95674); CDP-diacylglycerol--glycerol-3-phosphate 3-phosphatidyltransferase, mitochondrial (PGS1, Q32NB8); Phosphatidylglycerophosphatase and protein-tyrosine phosphatase 1 (PTPMT1, Q8WUK0); Cardiolipin synthase (CRLS1, Q9UJA2); Glycerol-3-phosphate acyltransferase

Genes in the diagram
GPAM

Metabolites
Coenzyme A; Cytidine monophosphate; Cytidine triphosphate; Dihydroxyacetone phosphate; Glycerol 3-phosphate; Hydrogen Ion; Isooctadecanoyl-CoA; LysoPA(8:0/0:0); NAD; NADH; Octanoyl-CoA; PA(8:0/i-18:0); PG(16:0/16:0); Phosphate; Pyrophosphate; Water

Reactions among these elements
1. Dihydroxyacetone phosphate + NADH => Glycerol 3-phosphate + NAD; catalyst: Glycerol-3-phosphate dehydrogenase [NAD(+)], cytoplasmic (GPD1)
2. Octanoyl-CoA + Glycerol 3-phosphate => Coenzyme A + LysoPA(8:0/0:0); catalyst: Glycerol-3-phosphate acyltransferase (GPAM)
3. LysoPA(8:0/0:0) + Isooctadecanoyl-CoA => Coenzyme A + PA(8:0/i-18:0); catalyst: 1-Acyl-sn-glycerol-3-phosphate acyltransferase epsilon

References
PMID 16678169, PMID 21173190, PMID 22409430, PMID 16460752, PMID 24549054, PMID 7772607, PMID 14702039, PMID 17974005